SRR9219961.asm1 (Gibbons-Lab/2021_microbiome_course_data): Lipids
Organism: an organism or community that the file does not name
3 reactions and 7 genes.
The model file names no subsystems; reactions are grouped by the subsystem or pathway that their identifiers have in BiGG, VMH, KEGG or MetaCyc, so a group may be only a fragment of its pathway.

1. Enoyl CoA hydratase  bacterial, EC 4.2.1.17
   2-Methylprop-2-enoyl-CoA + H2O + H+ <=> S 3 Hydroxyisobutyryl CoA C25H38N7O18P3S  (cytosol)
   Rhea 31175, 31176; KEGG R04224; MetaNetX MNXR138263

2. 3 hydroxyacyl CoA dehydrogenase
   3-Hydroxy-2-methylpropanoate + Nicotinamide adenine dinucleotide => H+ + S Methylmalonate semialdehyde + Nicotinamide adenine dinucleotide - reduced  (cytosol)
   MetaNetX MNXR100553

3. B-ketoacyl synthetase (n-C14:0), EC 2.3.1.41
   Acetyl-CoA + 17 H+ + 6 Malonyl CoA + 12 Nicotinamide adenine dinucleotide phosphate - reduced => 6 CO2 + 7 Coenzyme A + 5 H2O + 12 Nicotinamide adenine dinucleotide phosphate + Tetradecanoate (n-C14:0)  (cytosol)
   Genes: (k141_124_42 and k141_124_43 and k141_124_44 and k141_124_46 and k141_85_55) or (k141_124_40 and k141_124_42 and k141_124_43 and k141_124_44 and k141_124_46 and k141_9_10)
   MetaNetX MNXR100917